De Novo Triacylglycerol Biosynthesis TG(22:0/i-12:0/i-16:0) (SMP0036500, PW037402)

Organism: Homo sapiens
Category: Metabolic

Description
A triglyceride (TG, triacylglycerol, TAG, or triacylglyceride) is an ester derived from glycerol and three fatty acids. Triglycerides are the main constituents of body fat in humans and other animals, as well as vegetable fat. They are also present in the blood to enable the bidirectional transference of adipose fat and blood glucose from the liver, and are a major component of human skin oils. (Wikipedia) De novo biosynthesis of triglycerides is also known as the phosphatidic acid pathway, and it is mainly associated with the liver and adipose tissue. All membrane-localized enzymes are coloured dark green in the image. First, dihydroxyacetone phosphate (or glycerone phosphate) from glycolysis is used by the cytosolic enzyme glycerol-3-phosphate dehydrogenase [NAD(+)] to synthesize sn-glycerol 3-phosphate. Second, the mitochondrial outer membrane enzyme glycerol-3-phosphate acyltransferase esterifies an acyl-group to the sn-1 position of sn-glycerol 3-phosphate to form 1-acyl-sn-glycerol 3-phosphate (lysophosphatidic acid or LPA). The next three steps are localized to the endoplasmic reticulum membrane. The enzyme 1-acyl-sn-glycerol-3-phosphate acyltransferase converts LPA into phosphatidic acid (1,2-diacyl-sn-glycerol 3-phosphate) by esterifying an acyl-group to the sn-2 position of the glycerol backbone. Next, magnesium-dependent phosphatidate phosphatase catalyzes the conversion of phosphatidic acid into diacylglycerol. Last, the enzyme diacylglycerol O-acyltransferase synthesizes triacylglycerol from diacylglycerol and a fatty acyl-CoA.

Steps
1. NADH + Dihydroxyacetone phosphate + Hydrogen Ion => NAD + Glycerol 3-phosphate; enzyme: Glycerol-3-phosphate dehydrogenase [NAD(+)], cytoplasmic (GPD1)
2. Docosanoyl-CoA + Glycerol 3-phosphate => Coenzyme A + LPA(22:0/0:0); enzyme: Glycerol-3-phosphate acyltransferase 1, mitochondrial (GPAM)
3. Isododecanoyl-CoA + LPA(22:0/0:0) => Coenzyme A + PA(22:0/i-12:0); enzyme: 1-acyl-sn-glycerol-3-phosphate acyltransferase alpha (AGPAT1)
4. Water + PA(22:0/i-12:0) => DG(22:0/i-12:0/0:0) + Phosphate; enzyme: Phosphatidate phosphatase LPIN1 (LPIN1)
5. DG(22:0/i-12:0/0:0) + Isohexadecanoyl-CoA => Coenzyme A + TG(22:0/i-12:0/i-16:0); enzyme: Diacylglycerol O-acyltransferase 1 (DGAT1)

Linked pathways
Glycolysis via Dihydroxyacetone phosphate

Proteins
Glycerol-3-phosphate acyltransferase 1, mitochondrial (GPAM, Q9HCL2); Glycerol-3-phosphate dehydrogenase [NAD(+)], cytoplasmic (GPD1, P21695); 1-acyl-sn-glycerol-3-phosphate acyltransferase alpha (AGPAT1, Q99943); Diacylglycerol O-acyltransferase 1 (DGAT1, O75907); Phosphatidate phosphatase LPIN1 (LPIN1, Q14693)

Metabolites
Coenzyme A; DG(22:0/i-12:0/0:0); Dihydroxyacetone phosphate; Docosanoyl-CoA; Glycerol 3-phosphate; Hydrogen Ion; Isododecanoyl-CoA; Isohexadecanoyl-CoA; LPA(22:0/0:0); NAD; NADH; PA(22:0/i-12:0); Phosphate; TG(22:0/i-12:0/i-16:0); Water

References
PMID 18238778, PMID 21873652, PMID 16214399, PMID 8944226, PMID 24549054, PMID 7772607, PMID 14702039, PMID 17974005